Pathway: Biosynthesis of secondary metabolites - Halapricum salinum (part 1 of 2)
KEGG pathway hsn01110
Organism: Halapricum salinum (Prokaryotes > Archaea > Methanobacteriota > Halapricum)
Derived from the reference map by orthology, which does not show that the pathway is active here.
Class: Pathway map

Valine/isoleucine biosynthesis, pyruvate => valine / 2-oxobutanoate => isoleucine (module M00019, complete in this genome)
(1) Pyruvate <=> (S)-2-Acetolactate. (S)-2-Acetolactate + CO2 <=> 2 Pyruvate (R00226, EC 2.2.1.6). Catalysed by acetolactate synthase I/II/III large subunit: ilvB (DV733_11745); acetolactate synthase I/III small subunit: DV733_11740.
(2) (S)-2-Acetolactate <=> 3-Hydroxy-3-methyl-2-oxobutanoic acid (R05071, EC 1.1.1.86). Catalysed by ketol-acid reductoisomerase: DV733_11735.
(3) 3-Hydroxy-3-methyl-2-oxobutanoic acid <=> (R)-2,3-Dihydroxy-3-methylbutanoate. (R)-2,3-Dihydroxy-3-methylbutanoate + NADP+ <=> 3-Hydroxy-3-methyl-2-oxobutanoic acid + NADPH + H+ (R04440, EC 1.1.1.86). Catalysed by ketol-acid reductoisomerase: DV733_11735.
- Alternative to steps 2-3: (S)-2-Acetolactate => (R)-2,3-Dihydroxy-3-methylbutanoate. (R)-2,3-Dihydroxy-3-methylbutanoate + NADP+ <=> (S)-2-Acetolactate + NADPH + H+ (R04439, EC 1.1.1.86). Catalysed by ketol-acid reductoisomerase: DV733_11735.
(4) (R)-2,3-Dihydroxy-3-methylbutanoate <=> 3-Methyl-2-oxobutanoic acid. (R)-2,3-Dihydroxy-3-methylbutanoate <=> 3-Methyl-2-oxobutanoic acid + H2O (R04441, EC 4.2.1.9). Catalysed by dihydroxy-acid dehydratase: ilvD (DV733_13555).
(5) 3-Methyl-2-oxobutanoic acid <=> L-Valine. L-Valine + 2-Oxoglutarate <=> 3-Methyl-2-oxobutanoic acid + L-Glutamate (R01214, EC 2.6.1.42). Catalysed by branched-chain amino acid aminotransferase: DV733_03115, DV733_14350.
(6) New starting compound: 2-Oxobutanoate <=> (S)-2-Aceto-2-hydroxybutanoate. Pyruvate + 2-Oxobutanoate <=> (S)-2-Aceto-2-hydroxybutanoate + CO2 (R08648, EC 2.2.1.6). Catalysed by acetolactate synthase I/II/III large subunit: ilvB; acetolactate synthase I/III small subunit: DV733_11740.
(7) (S)-2-Aceto-2-hydroxybutanoate <=> (R)-3-Hydroxy-3-methyl-2-oxopentanoate (R05069, EC 1.1.1.86). Catalysed by ketol-acid reductoisomerase: DV733_11735.
(8) (R)-3-Hydroxy-3-methyl-2-oxopentanoate <=> (R)-2,3-Dihydroxy-3-methylpentanoate. (R)-2,3-Dihydroxy-3-methylpentanoate + NADP+ <=> (R)-3-Hydroxy-3-methyl-2-oxopentanoate + NADPH + H+ (R05068, EC 1.1.1.86). Catalysed by ketol-acid reductoisomerase: DV733_11735.
(9) (R)-2,3-Dihydroxy-3-methylpentanoate <=> (S)-3-Methyl-2-oxopentanoic acid. (R)-2,3-Dihydroxy-3-methylpentanoate <=> (S)-3-Methyl-2-oxopentanoic acid + H2O (R05070, EC 4.2.1.9). Catalysed by dihydroxy-acid dehydratase: ilvD.
(10) (S)-3-Methyl-2-oxopentanoic acid <=> L-Isoleucine. L-Isoleucine + 2-Oxoglutarate <=> (S)-3-Methyl-2-oxopentanoic acid + L-Glutamate (R02199, EC 2.6.1.42). Catalysed by branched-chain amino acid aminotransferase: DV733_03115, DV733_14350.

Histidine biosynthesis, PRPP => histidine (module M00026, complete in this genome)
(1) 5-Phospho-alpha-D-ribose 1-diphosphate <=> 1-(5-Phospho-D-ribosyl)-ATP. 1-(5-Phospho-D-ribosyl)-ATP + Diphosphate <=> ATP + 5-Phospho-alpha-D-ribose 1-diphosphate (R01071, EC 2.4.2.17). Catalysed by ATP phosphoribosyltransferase: DV733_00500.
(2) 1-(5-Phospho-D-ribosyl)-ATP <=> Phosphoribosyl-AMP. 1-(5-Phospho-D-ribosyl)-ATP + H2O <=> Phosphoribosyl-AMP + Diphosphate (R04035, EC 3.6.1.31). Catalysed by phosphoribosyl-ATP pyrophosphohydrolase: hisE (DV733_05790).
(3) Phosphoribosyl-AMP <=> 5-(5-Phospho-D-ribosylaminoformimino)-1-(5-phosphoribosyl)-imidazole-4-carboxamide. Phosphoribosyl-AMP + H2O <=> 5-(5-Phospho-D-ribosylaminoformimino)-1-(5-phosphoribosyl)-imidazole-4-carboxamide (R04037, EC 3.5.4.19). Catalysed by phosphoribosyl-AMP cyclohydrolase: DV733_07325.
(4) 5-(5-Phospho-D-ribosylaminoformimino)-1-(5-phosphoribosyl)-imidazole-4-carboxamide <=> N-(5'-Phospho-D-1'-ribulosylformimino)-5-amino-1-(5''-phospho-D-ribosyl)-4-imidazolecarboxamide (R04640, EC 5.3.1.16). Catalysed by phosphoribosylformimino-5-aminoimidazole carboxamide ribotide isomerase: DV733_01385.
(5) N-(5'-Phospho-D-1'-ribulosylformimino)-5-amino-1-(5''-phospho-D-ribosyl)-4-imidazolecarboxamide <=> D-erythro-1-(Imidazol-4-yl)glycerol 3-phosphate. N-(5'-Phospho-D-1'-ribulosylformimino)-5-amino-1-(5''-phospho-D-ribosyl)-4-imidazolecarboxamide + L-Glutamine <=> D-erythro-1-(Imidazol-4-yl)glycerol 3-phosphate + 1-(5'-Phosphoribosyl)-5-amino-4-imidazolecarboxamide + L-Glutamate (R04558, EC 4.3.2.10). Catalysed by imidazole glycerol-phosphate synthase subunit HisF: DV733_02700; imidazole glycerol-phosphate synthase subunit HisH: DV733_05595.
(6) D-erythro-1-(Imidazol-4-yl)glycerol 3-phosphate <=> 3-(Imidazol-4-yl)-2-oxopropyl phosphate. D-erythro-1-(Imidazol-4-yl)glycerol 3-phosphate <=> 3-(Imidazol-4-yl)-2-oxopropyl phosphate + H2O (R03457, EC 4.2.1.19). Catalysed by imidazoleglycerol-phosphate dehydratase: DV733_01395.
(7) 3-(Imidazol-4-yl)-2-oxopropyl phosphate <=> L-Histidinol phosphate. L-Histidinol phosphate + 2-Oxoglutarate <=> 3-(Imidazol-4-yl)-2-oxopropyl phosphate + L-Glutamate (R03243, EC 2.6.1.9). Catalysed by histidinol-phosphate aminotransferase: DV733_16445.
(8) L-Histidinol phosphate <=> L-Histidinol. L-Histidinol phosphate + H2O <=> L-Histidinol + Orthophosphate (R03013, EC 3.1.3.15). Catalysed by histidinol-phosphatase (PHP family): DV733_02830.
(9) L-Histidinol <=> L-Histidinal. L-Histidinol + NAD+ <=> L-Histidinal + NADH + H+ (R03012, EC 1.1.1.23). Catalysed by histidinol dehydrogenase: hisD (DV733_15570).
(10) L-Histidinal <=> L-Histidine. L-Histidinal + H2O + NAD+ <=> L-Histidine + NADH + H+ (R01163, EC 1.1.1.23). Catalysed by histidinol dehydrogenase: hisD.

C5 isoprenoid biosynthesis, mevalonate pathway, archaea (module M00849, complete in this genome)
(1) Acetyl-CoA <=> Acetoacetyl-CoA. 2 Acetyl-CoA <=> CoA + Acetoacetyl-CoA (R00238, EC 2.3.1.16, 2.3.1.9). Catalysed by acetyl-CoA C-acetyltransferase: DV733_01410, DV733_16910; acetyl-CoA acyltransferase: DV733_00585, DV733_07575.
(2) Acetoacetyl-CoA + Acetyl-CoA <=> (S)-3-Hydroxy-3-methylglutaryl-CoA. (S)-3-Hydroxy-3-methylglutaryl-CoA + CoA <=> Acetyl-CoA + H2O + Acetoacetyl-CoA (R01978, EC 2.3.3.10). Catalysed by hydroxymethylglutaryl-CoA synthase: DV733_00880.
(3) (S)-3-Hydroxy-3-methylglutaryl-CoA <=> (R)-Mevalonate. (R)-Mevalonate + CoA + 2 NADP+ <=> (S)-3-Hydroxy-3-methylglutaryl-CoA + 2 NADPH + 2 H+ (R02082, EC 1.1.1.34). Catalysed by hydroxymethylglutaryl-CoA reductase (NADPH): hmgA (DV733_04170), hmgA (DV733_04175).
(4) (R)-Mevalonate <=> (R)-5-Phosphomevalonate. ATP + (R)-Mevalonate <=> ADP + (R)-5-Phosphomevalonate (R02245, EC 2.7.1.36). Catalysed by mevalonate kinase: mvk (DV733_03770).
(5) (R)-5-Phosphomevalonate <=> trans-Anhydromevalonate 5-phosphate. Reaction R12894. No gene is listed for this step.
(6) trans-Anhydromevalonate 5-phosphate <=> Isopentenyl phosphate. Reaction R12895. No gene is listed for this step.
- Alternative to steps 5-6: (R)-5-Phosphomevalonate <=> Isopentenyl phosphate. (R)-5-Phosphomevalonate + ATP <=> Isopentenyl phosphate + ADP + Orthophosphate + CO2 (R10561, EC 4.1.1.99). Catalysed by phosphomevalonate decarboxylase: DV733_13305.
(7) From the product of step 3: (R)-Mevalonate <=> (R)-Mevalonate 3-phosphate. Reaction R10779. No gene is listed for this step.
(8) (R)-Mevalonate 3-phosphate <=> (R)-Mevalonate 3,5-bisphosphate. Reaction R10780. No gene is listed for this step.
(9) (R)-Mevalonate 3,5-bisphosphate <=> Isopentenyl phosphate. Reaction R10781. No gene is listed for this step.
(10) Isopentenyl phosphate <=> Isopentenyl diphosphate. ATP + Isopentenyl phosphate <=> ADP + Isopentenyl diphosphate (R10093, EC 2.7.4.26). Catalysed by isopentenyl phosphate kinase: DV733_03775.
(11) Isopentenyl diphosphate <=> Dimethylallyl diphosphate (R01123, EC 5.3.3.2). Catalysed by isopentenyl-diphosphate Delta-isomerase: DV733_10065.

Tryptophan biosynthesis, chorismate => tryptophan (module M00023, complete in this genome)
(1) Chorismate <=> Anthranilate. Chorismate + Ammonia <=> Anthranilate + Pyruvate + H2O (R00985, EC 4.1.3.27). Catalysed by anthranilate synthase component I: trpE (DV733_12265), pabB (DV733_15905); anthranilate synthase component II: DV733_12270, DV733_15900. Alternatively: Chorismate + L-Glutamine <=> Anthranilate + Pyruvate + L-Glutamate (R00986, EC 4.1.3.27). Catalysed by anthranilate synthase component I: trpE, pabB; anthranilate synthase component II: DV733_12270, DV733_15900.
(2) Anthranilate <=> N-(5-Phospho-D-ribosyl)anthranilate. N-(5-Phospho-D-ribosyl)anthranilate + Diphosphate <=> Anthranilate + 5-Phospho-alpha-D-ribose 1-diphosphate (R01073, EC 2.4.2.18). Catalysed by anthranilate phosphoribosyltransferase: DV733_03660, trpD (DV733_12255).
(3) N-(5-Phospho-D-ribosyl)anthranilate <=> 1-(2-Carboxyphenylamino)-1-deoxy-D-ribulose 5-phosphate (R03509, EC 5.3.1.24). Catalysed by phosphoribosylanthranilate isomerase: DV733_12260.
(4) 1-(2-Carboxyphenylamino)-1-deoxy-D-ribulose 5-phosphate <=> Indoleglycerol phosphate. 1-(2-Carboxyphenylamino)-1-deoxy-D-ribulose 5-phosphate <=> Indoleglycerol phosphate + CO2 + H2O (R03508, EC 4.1.1.48). Catalysed by indole-3-glycerol phosphate synthase: DV733_08665.
(5) Indoleglycerol phosphate <=> L-Tryptophan. L-Serine + Indoleglycerol phosphate <=> L-Tryptophan + D-Glyceraldehyde 3-phosphate + H2O (R02722, EC 4.2.1.20). Catalysed by tryptophan synthase alpha chain: DV733_08655; tryptophan synthase beta chain: trpB (DV733_08660), trpB (DV733_12075).

Threonine biosynthesis, aspartate => homoserine => threonine (module M00018, complete in this genome)
(1) L-Aspartate <=> 4-Phospho-L-aspartate. ATP + L-Aspartate <=> ADP + 4-Phospho-L-aspartate (R00480, EC 2.7.2.4). Catalysed by aspartate kinase: DV733_06980.
(2) 4-Phospho-L-aspartate <=> L-Aspartate 4-semialdehyde. L-Aspartate 4-semialdehyde + Orthophosphate + NADP+ <=> 4-Phospho-L-aspartate + NADPH + H+ (R02291, EC 1.2.1.11). Catalysed by aspartate-semialdehyde dehydrogenase: asd (DV733_14930).
(3) L-Aspartate 4-semialdehyde <=> L-Homoserine. L-Homoserine + NAD+ <=> L-Aspartate 4-semialdehyde + NADH + H+ (R01773, EC 1.1.1.3). Catalysed by homoserine dehydrogenase: DV733_04035. Alternatively: L-Homoserine + NADP+ <=> L-Aspartate 4-semialdehyde + NADPH + H+ (R01775, EC 1.1.1.3). Catalysed by homoserine dehydrogenase: DV733_04035.
(4) L-Homoserine <=> O-Phospho-L-homoserine. ATP + L-Homoserine <=> ADP + O-Phospho-L-homoserine (R01771, EC 2.7.1.39). Catalysed by homoserine kinase: DV733_12910.
(5) O-Phospho-L-homoserine <=> L-Threonine. O-Phospho-L-homoserine + H2O <=> L-Threonine + Orthophosphate (R01466, EC 4.2.3.1). Catalysed by threonine synthase: DV733_04070, DV733_09720, DV733_11900.

Bacterioruberin biosynthesis, archaea, lycopene => bacterioruberin (module M01041, complete in this genome)
(1) Lycopene <=> Dihydroisopentenyldehydrorhodopin. Dimethylallyl diphosphate + Lycopene + H2O <=> Dihydroisopentenyldehydrorhodopin + Diphosphate (R12285, EC 2.5.1.150). Catalysed by lycopene elongase/hydratase (dihydrobisanhydrobacterioruberin-forming): DV733_06790.
(2) Dihydroisopentenyldehydrorhodopin <=> Isopentenyldehydrorhodopin. Dihydroisopentenyldehydrorhodopin + Acceptor <=> Isopentenyldehydrorhodopin + Reduced acceptor (R12708, EC 1.3.99.37). Catalysed by 1-hydroxy-2-isopentenylcarotenoid 3,4-desaturase: crtI (DV733_06795), crtI (DV733_07110).
(3) Isopentenyldehydrorhodopin <=> Dihydrobisanhydrobacterioruberin. Dimethylallyl diphosphate + Isopentenyldehydrorhodopin + H2O <=> Dihydrobisanhydrobacterioruberin + Diphosphate (R12286, EC 2.5.1.150). Catalysed by lycopene elongase/hydratase (dihydrobisanhydrobacterioruberin-forming): DV733_06790.
(4) Dihydrobisanhydrobacterioruberin <=> Bisanhydrobacterioruberin. Dihydrobisanhydrobacterioruberin + Acceptor <=> Bisanhydrobacterioruberin + Reduced acceptor (R12709, EC 1.3.99.37). Catalysed by 1-hydroxy-2-isopentenylcarotenoid 3,4-desaturase: crtI.
(5) Bisanhydrobacterioruberin <=> Monoanhydrobacterioruberin. Monoanhydrobacterioruberin <=> Bisanhydrobacterioruberin + H2O (R12712, EC 4.2.1.161). Catalysed by bisanhydrobacterioruberin hydratase: DV733_06785.
(6) Monoanhydrobacterioruberin <=> Bacterioruberin. Bacterioruberin <=> Monoanhydrobacterioruberin + H2O (R12711, EC 4.2.1.161). Catalysed by bisanhydrobacterioruberin hydratase: DV733_06785.

Leucine biosynthesis, 2-oxoisovalerate => 2-oxoisocaproate (module M00432, complete in this genome)
(1) 3-Methyl-2-oxobutanoic acid + Acetyl-CoA <=> alpha-Isopropylmalate. alpha-Isopropylmalate + CoA <=> Acetyl-CoA + 3-Methyl-2-oxobutanoic acid + H2O (R01213, EC 2.3.3.13). Catalysed by 2-isopropylmalate synthase: DV733_11750.
(2) alpha-Isopropylmalate <=> (2R,3S)-3-Isopropylmalate. alpha-Isopropylmalate <=> 2-Isopropylmaleate + H2O (R03968, EC 4.2.1.33). Catalysed by 3-isopropylmalate/(R)-2-methylmalate dehydratase large subunit: leuC (DV733_11725); 3-isopropylmalate/(R)-2-methylmalate dehydratase small subunit: leuD (DV733_11720). Then: (2R,3S)-3-Isopropylmalate <=> 2-Isopropylmaleate + H2O (R04001, EC 4.2.1.33). Catalysed by 3-isopropylmalate/(R)-2-methylmalate dehydratase large subunit: leuC; 3-isopropylmalate/(R)-2-methylmalate dehydratase small subunit: leuD.
(3) (2R,3S)-3-Isopropylmalate => 4-Methyl-2-oxopentanoate. (2R,3S)-3-Isopropylmalate + NAD+ <=> (2S)-2-Isopropyl-3-oxosuccinate + NADH + H+ (R04426, EC 1.1.1.85). Catalysed by 3-isopropylmalate dehydrogenase: DV733_01020. Then: 4-Methyl-2-oxopentanoate + CO2 <=> (2S)-2-Isopropyl-3-oxosuccinate (R01652). Non-enzymatic.

dTDP-L-Rha biosynthesis, Glc-1P => dTDP-L-Rha (module M00793, complete in this genome)
(1) D-Glucose 1-phosphate <=> dTDP-glucose. dTTP + D-Glucose 1-phosphate <=> Diphosphate + dTDP-glucose (R02328, EC 2.7.7.24). Catalysed by glucose-1-phosphate thymidylyltransferase: DV733_10790, DV733_11035, DV733_13450, DV733_14320, DV733_15605; UDP-N-acetylglucosamine diphosphorylase / glucose-1-phosphate thymidylyltransferase / UDP-N-acetylgalactosamine diphosphorylase / glucosamine-1-phosphate N-acetyltransferase / galactosamine-1-phosphate N-acetyltransferase: DV733_11360.
(2) dTDP-glucose <=> dTDP-4-oxo-6-deoxy-D-glucose. dTDP-glucose <=> dTDP-4-oxo-6-deoxy-D-glucose + H2O (R06513, EC 4.2.1.46). Catalysed by dTDP-glucose 4,6-dehydratase: rfbB (DV733_11050), DV733_11175.
(3) dTDP-4-oxo-6-deoxy-D-glucose <=> dTDP-4-dehydro-beta-L-rhamnose (R06514, EC 5.1.3.13). Catalysed by dTDP-4-dehydrorhamnose 3,5-epimerase: DV733_11030.
(4) dTDP-4-dehydro-beta-L-rhamnose <=> dTDP-L-rhamnose. dTDP-L-rhamnose + NADP+ <=> dTDP-4-dehydro-beta-L-rhamnose + NADPH + H+ (R02777, EC 1.1.1.133). Catalysed by dTDP-4-dehydrorhamnose reductase: rfbD (DV733_11045).

C10-C20 isoprenoid biosynthesis, bacteria (module M00364, complete in this genome)
(1) Dimethylallyl diphosphate + Isopentenyl diphosphate <=> Geranyl diphosphate. Dimethylallyl diphosphate + Isopentenyl diphosphate <=> Diphosphate + Geranyl diphosphate (R01658, EC 2.5.1.1). Catalysed by geranylgeranyl diphosphate synthase, type I: DV733_00905, DV733_06905, DV733_12090.
(2) Geranyl diphosphate + Isopentenyl diphosphate <=> trans,trans-Farnesyl diphosphate. Geranyl diphosphate + Isopentenyl diphosphate <=> Diphosphate + trans,trans-Farnesyl diphosphate (R02003, EC 2.5.1.10). Catalysed by geranylgeranyl diphosphate synthase, type I: DV733_00905, DV733_06905, DV733_12090.
(3) trans,trans-Farnesyl diphosphate + Isopentenyl diphosphate <=> Geranylgeranyl diphosphate. trans,trans-Farnesyl diphosphate + Isopentenyl diphosphate <=> Diphosphate + Geranylgeranyl diphosphate (R02061, EC 2.5.1.29). Catalysed by geranylgeranyl diphosphate synthase, type I: DV733_00905, DV733_06905, DV733_12090.

Cysteine biosynthesis, serine => cysteine (module M00021, complete in this genome)
(1) L-Serine <=> O-Acetyl-L-serine. L-Serine + Acetyl-CoA <=> O-Acetyl-L-serine + CoA (R00586, EC 2.3.1.30). Catalysed by serine O-acetyltransferase: cysE (DV733_16835).
(2) O-Acetyl-L-serine + Hydrogen sulfide <=> L-Cysteine. O-Acetyl-L-serine + Hydrogen sulfide <=> L-Cysteine + Acetate (R00897, EC 2.5.1.47). Catalysed by cysteine synthase: cysK (DV733_12130), DV733_13855.

Heme biosynthesis, plants and bacteria, glutamate => heme (module M00121, partly present)
(1) L-Glutamate <=> L-Glutamyl-tRNA(Glu). tRNA(Glu) + L-Glutamate + ATP <=> L-Glutamyl-tRNA(Glu) + Diphosphate + AMP (R05578, EC 6.1.1.17). Catalysed by glutamyl-tRNA synthetase: DV733_15745.
(2) L-Glutamyl-tRNA(Glu) <=> (S)-4-Amino-5-oxopentanoate. L-Glutamyl-tRNA(Glu) + NADPH + H+ <=> (S)-4-Amino-5-oxopentanoate + tRNA(Glu) + NADP+ (R04109, EC 1.2.1.70). Catalysed by glutamyl-tRNA reductase: DV733_13435.
(3) (S)-4-Amino-5-oxopentanoate <=> 5-Aminolevulinate. 5-Aminolevulinate <=> (S)-4-Amino-5-oxopentanoate (R02272, EC 5.4.3.8). Catalysed by glutamate-1-semialdehyde 2,1-aminomutase: DV733_06275.
(4) 5-Aminolevulinate <=> Porphobilinogen. 2 5-Aminolevulinate <=> Porphobilinogen + 2 H2O (R00036, EC 4.2.1.24). Catalysed by porphobilinogen synthase: DV733_07215.
(5) Porphobilinogen <=> Hydroxymethylbilane. 4 Porphobilinogen + H2O <=> Hydroxymethylbilane + 4 Ammonia (R00084, EC 2.5.1.61). Catalysed by hydroxymethylbilane synthase: DV733_03095.
(6) Hydroxymethylbilane <=> Uroporphyrinogen III. Hydroxymethylbilane <=> Uroporphyrinogen III + H2O (R03165, EC 4.2.1.75). Catalysed by uroporphyrinogen-III synthase: DV733_03085.
(7) Uroporphyrinogen III <=> Coproporphyrinogen III. Uroporphyrinogen III <=> Coproporphyrinogen III + 4 CO2 (R03197, EC 4.1.1.37). Catalysed by uroporphyrinogen decarboxylase: hemE (DV733_13475).
(8) Coproporphyrinogen III <=> Protoporphyrinogen IX. Reaction R03220 or R06895. No gene is listed for this step.
(9) Protoporphyrinogen IX <=> Protoporphyrin. Protoporphyrinogen IX + 3 Oxygen <=> Protoporphyrin + 3 Hydrogen peroxide (R03222, EC 1.3.3.4). Catalysed by protoporphyrinogen/coproporphyrinogen III oxidase: hemG (DV733_03075). Alternatively: Protoporphyrinogen IX + 3 Quinone <=> Protoporphyrin + 3 Hydroquinone (R09489, EC 1.3.5.3). Catalysed by menaquinone-dependent protoporphyrinogen oxidase: DV733_10105.
(10) Protoporphyrin <=> Heme. Protoporphyrin + Fe2+ <=> Heme + 2 H+ (R00310, EC 4.98.1.1). Catalysed by protoporphyrin/coproporphyrin ferrochelatase: hemH (DV733_01000).

Lysine biosynthesis, DAP aminotransferase pathway, aspartate => lysine (module M00527, partly present)
(1) L-Aspartate <=> 4-Phospho-L-aspartate. Reaction R00480 (DV733_06980), as in step 1 of module M00018.
(2) 4-Phospho-L-aspartate <=> L-Aspartate 4-semialdehyde. Reaction R02291 (asd), as in step 2 of module M00018.
(3) L-Aspartate 4-semialdehyde <=> (2S,4S)-4-Hydroxy-2,3,4,5-tetrahydrodipicolinate. L-Aspartate 4-semialdehyde + Pyruvate <=> (2S,4S)-4-Hydroxy-2,3,4,5-tetrahydrodipicolinate + H2O (R10147, EC 4.3.3.7). Catalysed by 4-hydroxy-tetrahydrodipicolinate synthase: DV733_02025.
(4) (2S,4S)-4-Hydroxy-2,3,4,5-tetrahydrodipicolinate <=> 2,3,4,5-Tetrahydrodipicolinate. 2,3,4,5-Tetrahydrodipicolinate + NAD+ + H2O <=> (2S,4S)-4-Hydroxy-2,3,4,5-tetrahydrodipicolinate + NADH + H+ (R04198, EC 1.17.1.8). Catalysed by 4-hydroxy-tetrahydrodipicolinate reductase: dapB (DV733_02020). Alternatively: 2,3,4,5-Tetrahydrodipicolinate + NADP+ + H2O <=> (2S,4S)-4-Hydroxy-2,3,4,5-tetrahydrodipicolinate + NADPH + H+ (R04199, EC 1.17.1.8). Catalysed by 4-hydroxy-tetrahydrodipicolinate reductase: dapB.
(5) 2,3,4,5-Tetrahydrodipicolinate <=> LL-2,6-Diaminoheptanedioate. Reaction R07613. No gene is listed for this step.
(6) LL-2,6-Diaminoheptanedioate <=> meso-2,6-Diaminoheptanedioate (R02735, EC 5.1.1.7). Catalysed by diaminopimelate epimerase: dapF (DV733_02000).
(7) meso-2,6-Diaminoheptanedioate <=> L-Lysine. meso-2,6-Diaminoheptanedioate <=> L-Lysine + CO2 (R00451, EC 4.1.1.20). Catalysed by diaminopimelate decarboxylase: lysA (DV733_02005).

Siroheme biosynthesis, glutamyl-tRNA => siroheme (module M00846, partly present)
(1) L-Glutamyl-tRNA(Glu) <=> (S)-4-Amino-5-oxopentanoate. Reaction R04109 (DV733_13435), as in step 2 of module M00121.
(2) (S)-4-Amino-5-oxopentanoate <=> 5-Aminolevulinate. Reaction R02272 (DV733_06275), as in step 3 of module M00121.
(3) 5-Aminolevulinate <=> Porphobilinogen. Reaction R00036 (DV733_07215), as in step 4 of module M00121.
(4) Porphobilinogen <=> Hydroxymethylbilane. Reaction R00084 (DV733_03095), as in step 5 of module M00121.
(5) Hydroxymethylbilane <=> Uroporphyrinogen III. Reaction R03165 (DV733_03085), as in step 6 of module M00121.
(6) Uroporphyrinogen III <=> Precorrin 2. 2 S-Adenosyl-L-methionine + Uroporphyrinogen III <=> 2 S-Adenosyl-L-homocysteine + Precorrin 2 (R03194, EC 2.1.1.107). Catalysed by uroporphyrin-III C-methyltransferase: cobA (DV733_03090).
(7) Precorrin 2 <=> Sirohydrochlorin. Precorrin 2 + NAD+ <=> Sirohydrochlorin + NADH + H+ (R03947, EC 1.3.1.76). Catalysed by precorrin-2 dehydrogenase: DV733_13430.
(8) Sirohydrochlorin <=> Siroheme. Reaction R02864. No gene is listed for this step.

Menaquinone biosynthesis, chorismate (+ polyprenyl-PP) => menaquinol (module M00116, partly present)
(1) Chorismate <=> Isochorismate (R01717, EC 5.4.4.2). Catalysed by menaquinone-specific isochorismate synthase: DV733_13845.
(2) Isochorismate <=> 2-Succinyl-5-enolpyruvyl-6-hydroxy-3-cyclohexene-1-carboxylate. Isochorismate + 2-Oxoglutarate <=> 2-Succinyl-5-enolpyruvyl-6-hydroxy-3-cyclohexene-1-carboxylate + CO2 (R08165, EC 2.2.1.9). Catalysed by 2-succinyl-5-enolpyruvyl-6-hydroxy-3-cyclohexene-1-carboxylate synthase: DV733_13840.
(3) 2-Succinyl-5-enolpyruvyl-6-hydroxy-3-cyclohexene-1-carboxylate <=> (1R,6R)-6-Hydroxy-2-succinylcyclohexa-2,4-diene-1-carboxylate. Reaction R08166. No gene is listed for this step.
(4) (1R,6R)-6-Hydroxy-2-succinylcyclohexa-2,4-diene-1-carboxylate <=> 2-Succinylbenzoate. 2-Succinylbenzoate + H2O <=> (1R,6R)-6-Hydroxy-2-succinylcyclohexa-2,4-diene-1-carboxylate (R04031, EC 4.2.1.113). Catalysed by o-succinylbenzoate synthase: DV733_00845.
(5) 2-Succinylbenzoate <=> 2-Succinylbenzoyl-CoA. ATP + 2-Succinylbenzoate + CoA <=> AMP + Diphosphate + 2-Succinylbenzoyl-CoA (R04030, EC 6.2.1.26). Catalysed by o-succinylbenzoate---CoA ligase: menE (DV733_00850).
(6) 2-Succinylbenzoyl-CoA <=> 1,4-Dihydroxy-2-naphthoyl-CoA. 2-Succinylbenzoyl-CoA <=> 1,4-Dihydroxy-2-naphthoyl-CoA + H2O (R07263, EC 4.1.3.36). Catalysed by naphthoate synthase: DV733_13830.
(7) 1,4-Dihydroxy-2-naphthoyl-CoA <=> 1,4-Dihydroxy-2-naphthoate. Reaction R07262. No gene is listed for this step.
(8) 1,4-Dihydroxy-2-naphthoate + all-trans-Polyprenyl diphosphate <=> Demethylmenaquinol. all-trans-Polyprenyl diphosphate + 1,4-Dihydroxy-2-naphthoate <=> Demethylmenaquinol + Diphosphate + CO2 (R10757, EC 2.5.1.74). Catalysed by 1,4-dihydroxy-2-naphthoate polyprenyltransferase: DV733_00840, DV733_15465.
(9) Demethylmenaquinol <=> Menaquinol. Reaction R09736. No gene is listed for this step.

Shikimate pathway, phosphoenolpyruvate + erythrose-4P => chorismate (module M00022, partly present)
(1) Phosphoenolpyruvate + D-Erythrose 4-phosphate <=> 2-Dehydro-3-deoxy-D-arabino-heptonate 7-phosphate. Reaction R01826. No gene is listed for this step.
(2) 2-Dehydro-3-deoxy-D-arabino-heptonate 7-phosphate <=> 3-Dehydroquinate. Reaction R03083. No gene is listed for this step.
(3) 3-Dehydroquinate <=> 3-Dehydroshikimate. 3-Dehydroquinate <=> 3-Dehydroshikimate + H2O (R03084, EC 4.2.1.10). Catalysed by 3-dehydroquinate dehydratase I: DV733_05000.
(4) 3-Dehydroshikimate <=> Shikimate. Shikimate + NADP+ <=> 3-Dehydroshikimate + NADPH + H+ (R02413, EC 1.1.1.25). Catalysed by shikimate dehydrogenase: DV733_15915.
(5) Shikimate <=> Shikimate 3-phosphate. ATP + Shikimate <=> ADP + Shikimate 3-phosphate (R02412, EC 2.7.1.71). Catalysed by shikimate kinase: DV733_03890.
(6) Shikimate 3-phosphate <=> 5-O-(1-Carboxyvinyl)-3-phosphoshikimate. Phosphoenolpyruvate + Shikimate 3-phosphate <=> Orthophosphate + 5-O-(1-Carboxyvinyl)-3-phosphoshikimate (R03460, EC 2.5.1.19). Catalysed by 3-phosphoshikimate 1-carboxyvinyltransferase: aroA (DV733_00765).
(7) 5-O-(1-Carboxyvinyl)-3-phosphoshikimate <=> Chorismate. 5-O-(1-Carboxyvinyl)-3-phosphoshikimate <=> Chorismate + Orthophosphate (R01714, EC 4.2.3.5). Catalysed by chorismate synthase: DV733_04740.

Riboflavin biosynthesis, plants and bacteria, GTP => riboflavin/FMN/FAD (module M00125, partly present)
(1) GTP <=> 2,5-Diamino-6-(5-phospho-D-ribosylamino)pyrimidin-4(3H)-one. Reaction R00425. No gene is listed for this step.
(2) 2,5-Diamino-6-(5-phospho-D-ribosylamino)pyrimidin-4(3H)-one <=> 5-Amino-6-(5'-phosphoribosylamino)uracil. Reaction R03459. No gene is listed for this step.
(3) 5-Amino-6-(5'-phosphoribosylamino)uracil <=> 5-Amino-6-(5'-phospho-D-ribitylamino)uracil. Reaction R03458. No gene is listed for this step.
(4) 5-Amino-6-(5'-phospho-D-ribitylamino)uracil <=> 5-Amino-6-(1-D-ribitylamino)uracil. 5-Amino-6-(5'-phospho-D-ribitylamino)uracil + H2O <=> 5-Amino-6-(1-D-ribitylamino)uracil + Orthophosphate (R07280, EC 3.1.3.104). Catalysed by FMN hydrolase / 5-amino-6-(5-phospho-D-ribitylamino)uracil phosphatase: DV733_09555.
(5) New starting compound: D-Ribulose 5-phosphate <=> L-3,4-Dihydroxybutan-2-one 4-phosphate. D-Ribulose 5-phosphate <=> L-3,4-Dihydroxybutan-2-one 4-phosphate + Formate (R07281, EC 4.1.99.12). Catalysed by 3,4-dihydroxy 2-butanone 4-phosphate synthase: ribB (DV733_03130).
(6) 5-Amino-6-(1-D-ribitylamino)uracil + L-3,4-Dihydroxybutan-2-one 4-phosphate <=> 6,7-Dimethyl-8-(D-ribityl)lumazine. 5-Amino-6-(1-D-ribitylamino)uracil + L-3,4-Dihydroxybutan-2-one 4-phosphate <=> 6,7-Dimethyl-8-(D-ribityl)lumazine + 2 H2O + Orthophosphate (R04457, EC 2.5.1.78). Catalysed by 6,7-dimethyl-8-ribityllumazine synthase: DV733_01770.
(7) 6,7-Dimethyl-8-(D-ribityl)lumazine <=> Riboflavin. 2 6,7-Dimethyl-8-(D-ribityl)lumazine <=> Riboflavin + 5-Amino-6-(1-D-ribitylamino)uracil (R00066, EC 2.5.1.9). Catalysed by riboflavin synthase: DV733_05810, DV733_08800.
(8) Riboflavin <=> FMN. Reaction R00549. No gene is listed for this step.
(9) FMN <=> FAD. ATP + FMN <=> Diphosphate + FAD (R00161, EC 2.7.7.2). Catalysed by FAD synthetase: DV733_01750.

Ornithine-ammonia cycle (module M00978, partly present)
(1) Ammonia <=> L-Glutamine. ATP + L-Glutamate + Ammonia <=> ADP + Orthophosphate + L-Glutamine (R00253, EC 6.3.1.2). Catalysed by glutamine synthetase: glnA (DV733_05495).
(2) L-Glutamine <=> Carbamoyl phosphate. 2 ATP + L-Glutamine + HCO3- + H2O <=> 2 ADP + Orthophosphate + L-Glutamate + Carbamoyl phosphate (R00575, EC 6.3.5.5). Catalysed by carbamoyl-phosphate synthase large subunit: DV733_10015; carbamoyl-phosphate synthase small subunit: DV733_10135.
(3) Carbamoyl phosphate <=> L-Citrulline. Carbamoyl phosphate + L-Ornithine <=> Orthophosphate + L-Citrulline (R01398, EC 2.1.3.3). Catalysed by ornithine carbamoyltransferase: argF (DV733_03370).
(4) L-Citrulline <=> N-(L-Arginino)succinate. ATP + L-Citrulline + L-Aspartate <=> AMP + Diphosphate + N-(L-Arginino)succinate (R01954, EC 6.3.4.5). Catalysed by argininosuccinate synthase: DV733_03410.
(5) N-(L-Arginino)succinate <=> L-Arginine. N-(L-Arginino)succinate <=> Fumarate + L-Arginine (R01086, EC 4.3.2.1). Catalysed by argininosuccinate lyase: argH (DV733_03405).
(6) L-Arginine <=> CO2 + Ammonia. Reaction R13308. No gene is listed for this step.

Glyoxylate cycle (module M00012, partly present)
(1) Acetyl-CoA + Oxaloacetate <=> Citrate. Citrate + CoA <=> Acetyl-CoA + H2O + Oxaloacetate (R00351, EC 2.3.3.1). Catalysed by citrate synthase: DV733_00615, DV733_09880.
(2) Citrate <=> cis-Aconitate. Citrate <=> cis-Aconitate + H2O (R01325, EC 4.2.1.3). Catalysed by aconitate hydratase: DV733_01370.
(3) cis-Aconitate <=> Isocitrate. Isocitrate <=> cis-Aconitate + H2O (R01900, EC 4.2.1.3). Catalysed by aconitate hydratase: DV733_01370.
(4) Isocitrate <=> Glyoxylate. Reaction R00479. No gene is listed for this step.
(5) Acetyl-CoA + Glyoxylate => (S)-Malate. Reaction R00472 or R00473 then R10612. No gene is listed for this step.
(6) (S)-Malate <=> Oxaloacetate. (S)-Malate + NAD+ <=> Oxaloacetate + NADH + H+ (R00342, EC 1.1.1.37). Catalysed by malate dehydrogenase: DV733_08435.

Pantothenate biosynthesis, valine/L-aspartate => pantothenate (module M00119, partly present)
(1) L-Valine <=> 3-Methyl-2-oxobutanoic acid. Reaction R01214 (DV733_03115, DV733_14350), as in step 5 of module M00019.
(2) 3-Methyl-2-oxobutanoic acid <=> 2-Dehydropantoate. 5,10-Methylenetetrahydrofolate + 3-Methyl-2-oxobutanoic acid + H2O <=> Tetrahydrofolate + 2-Dehydropantoate (R01226, EC 2.1.2.11). Catalysed by 3-methyl-2-oxobutanoate hydroxymethyltransferase: panB (DV733_12820).
(3) 2-Dehydropantoate <=> (R)-Pantoate. (R)-Pantoate + NADP+ <=> 2-Dehydropantoate + NADPH + H+ (R02472, EC 1.1.1.169). Catalysed by 2-dehydropantoate 2-reductase: DV733_15800.
(4) New starting compound: L-Aspartate <=> beta-Alanine. L-Aspartate <=> beta-Alanine + CO2 (R00489, EC 4.1.1.11). Catalysed by tyrosine decarboxylase / aspartate 1-decarboxylase: mfnA (DV733_10045).
(5) (R)-Pantoate + beta-Alanine <=> Pantothenate. Reaction R02473. No gene is listed for this step.

Phenylalanine biosynthesis, chorismate => phenylpyruvate => phenylalanine (module M00024, partly present)
(1) Chorismate <=> Prephenate (R01715, EC 5.4.99.5). Catalysed by chorismate mutase: DV733_03895.
(2) Prephenate <=> Phenylpyruvate. Prephenate <=> Phenylpyruvate + H2O + CO2 (R01373, EC 4.2.1.51). Catalysed by prephenate dehydratase: DV733_05825.
(3) Phenylpyruvate <=> L-Phenylalanine. L-Phenylalanine + 2-Oxoglutarate <=> Phenylpyruvate + L-Glutamate (R00694, EC 2.6.1.1, 2.6.1.9). Catalysed by aspartate aminotransferase: DV733_01765, DV733_13190; histidinol-phosphate aminotransferase: DV733_16445.

Zeaxanthin biosynthesis, lycopene => beta-carotene => zeaxanthin (module M01045, partly present)
(1) Lycopene <=> gamma-Carotene (R05341, EC 5.5.1.19). Catalysed by lycopene beta-cyclase: DV733_09835.
(2) gamma-Carotene <=> beta-Carotene (R03824, EC 5.5.1.19). Catalysed by lycopene beta-cyclase: DV733_09835.
(3) beta-Carotene <=> beta-Cryptoxanthin. Reaction R07558. No gene is listed for this step.
(4) beta-Cryptoxanthin <=> Zeaxanthin. Reaction R07559. No gene is listed for this step.

Further reactions
- trans,trans-Farnesyl diphosphate <=> Presqualene diphosphate. 2 trans,trans-Farnesyl diphosphate <=> Diphosphate + Presqualene diphosphate (R00702, EC 2.5.1.21). Catalysed by farnesyl-diphosphate farnesyltransferase: DV733_15750.
- Presqualene diphosphate <=> Squalene. Presqualene diphosphate + NADPH + H+ <=> Diphosphate + Squalene + NADP+ (R02872, EC 2.5.1.21). Catalysed by farnesyl-diphosphate farnesyltransferase: DV733_15750.
- 3-Oxo-OPC8-CoA <=> OPC6-CoA. OPC6-CoA + Acetyl-CoA <=> CoA + 3-Oxo-OPC8-CoA (R07891, EC 2.3.1.16). Catalysed by acetyl-CoA acyltransferase: DV733_00585, DV733_07575.
- 3-Oxo-OPC6-CoA <=> OPC4-CoA. OPC4-CoA + Acetyl-CoA <=> CoA + 3-Oxo-OPC6-CoA (R07895, EC 2.3.1.16). Catalysed by acetyl-CoA acyltransferase: DV733_00585, DV733_07575.
- 3-Oxo-OPC4-CoA <=> (+)-7-Isojasmonic acid CoA. (+)-7-Isojasmonic acid CoA + Acetyl-CoA <=> CoA + 3-Oxo-OPC4-CoA (R07899, EC 2.3.1.16). Catalysed by acetyl-CoA acyltransferase: DV733_00585, DV733_07575.
- 2-Methyl-6-phytylquinol <=> 2,3-Dimethyl-5-phytylquinol. 2-Methyl-6-phytylquinol + S-Adenosyl-L-methionine <=> 2,3-Dimethyl-5-phytylquinol + S-Adenosyl-L-homocysteine (R07501, EC 2.1.1.295). Catalysed by MPBQ/MSBQ methyltransferase: DV733_09600.
- 6-Geranylgeranyl-2-methylbenzene-1,4-diol <=> 6-Geranylgeranyl-2,3-dimethylbenzene-1,4-diol. S-Adenosyl-L-methionine + 6-Geranylgeranyl-2-methylbenzene-1,4-diol <=> S-Adenosyl-L-homocysteine + 6-Geranylgeranyl-2,3-dimethylbenzene-1,4-diol (R10710, EC 2.1.1.295). Catalysed by MPBQ/MSBQ methyltransferase: DV733_09600.
- Geranylgeranyl diphosphate <=> Prephytoene diphosphate. 2 Geranylgeranyl diphosphate <=> Diphosphate + Prephytoene diphosphate (R02065, EC 2.5.1.32). Catalysed by 15-cis-phytoene synthase: DV733_02820.
- Prephytoene diphosphate <=> 15-cis-Phytoene. Prephytoene diphosphate <=> Diphosphate + 15-cis-Phytoene (R04218, EC 2.5.1.32). Catalysed by 15-cis-phytoene synthase: DV733_02820.
- D-Ribulose 1,5-bisphosphate <=> 2-Phosphoglycolate + 3-Phospho-D-glycerate. D-Ribulose 1,5-bisphosphate + Oxygen <=> 3-Phospho-D-glycerate + 2-Phosphoglycolate (R03140, EC 4.1.1.39). Catalysed by ribulose-bisphosphate carboxylase large chain: rbcL (DV733_16125).
- 2-Phosphoglycolate <=> Glycolate. 2-Phosphoglycolate + H2O <=> Glycolate + Orthophosphate (R01334, EC 3.1.3.18). Catalysed by phosphoglycolate phosphatase: DV733_13790; phosphoglycolate phosphatase: DV733_03195.
- Glycine <=> L-Serine. 5,10-Methylenetetrahydrofolate + Glycine + H2O <=> Tetrahydrofolate + L-Serine (R00945, EC 2.1.2.1). Catalysed by glycine hydroxymethyltransferase: DV733_13755.
